iDT1294 (zoey-rw/soil_microbe_GEMs): Purine metabolism
Organism: an organism or community that the file does not name
4 reactions and 4 genes.

1. Adenine phosphoribosyltransferase, EC 2.4.2.7
   5-Amino-1-(5-Phospho-D-ribosyl)imidazole-4-carboxamide + Diphosphate <=> 5-Phospho-alpha-D-ribose 1-diphosphate + C04051  (unknown)
   Genes: RPE_RS22200

2. Phosphoribosylaminoimidazole carboxylase, EC 4.1.1.21
   CO2 + 5-amino-1-(5-phospho-D-ribosyl)imidazole <=> H+ + 5-amino-1-(5-phospho-D-ribosyl)imidazole-4-carboxylate  (unknown)
   Genes: RPE_RS20405 and RPE_RS20435

3. Nucleoside-diphosphate kinase (ATP dIDP), EC 2.7.4.6
   ATP + DIDP; 2'-deoxyinosine-5'-diphosphate(3-) <=> ADP + DITP(4-)  (unknown)
   Genes: RPE_RS16485

4. Nucleoside diphosphate kinase  ATPIDP, EC 2.7.4.6
   ATP + IDP <=> ADP + ITP  (unknown)
   Genes: RPE_RS16485